Glutathione metabolism in an organism or community that the file does not name
Subsystem of model_r1 (LabFisUFV/lista-GEM), a genome-scale metabolic model of an organism or community that the file does not name. It holds 20 reactions and 14 genes.

reaction | equation | compartment | EC | gene rule | PMID
y000661: isocitrate dehydrogenase (NADP+), peroxisomal | isocitrate + NADP(+) → 2-oxoglutarate + CO2 + NADPH | peroxisome | 1.1.1.42 | ODQ71238.1 | -
y000817: ornithine decarboxylase | H+ + ornithine → CO2 + putrescine | cytoplasm | 4.1.1.17 | ODQ71217.1 | -
y001001: spermidine synthase | putrescine + S-adenosylmethioninamine → 5'-S-methyl-5'-thioadenosine + H+ + spermidine | cytoplasm | 2.5.1.16 | ODQ73895.1 or ODQ73895.1 | -
y001002: spermine synthase | S-adenosylmethioninamine + spermidine → 5'-S-methyl-5'-thioadenosine + H+ + spermine | cytoplasm | 2.5.1.22 | ODQ73895.1 or ODQ73895.1 | -
y000974: ribonucleotide reductase | ADP + TRX1 → dADP + H2O + TRX1 disulphide | cytoplasm | 1.17.4.1 | ODQ74377.1 or ODQ70734.1 or ODQ70734.1 | -
y000975: ribonucleotide reductase | ADP + TRX1 → dADP + H2O + TRX1 disulphide | nucleus | 1.17.4.1 | ODQ74377.1 or ODQ70734.1 or ODQ70734.1 | -
y000976: ribonucleotide reductase | CDP + TRX1 → dCDP + H2O + TRX1 disulphide | cytoplasm | 1.17.4.1 | ODQ74377.1 or ODQ70734.1 or ODQ70734.1 | -
y000977: ribonucleotide reductase | CDP + TRX1 → dCDP + H2O + TRX1 disulphide | nucleus | 1.17.4.1 | ODQ74377.1 or ODQ70734.1 or ODQ70734.1 | -
y000978: ribonucleotide reductase | GDP + TRX1 → dGDP + H2O + TRX1 disulphide | cytoplasm | 1.17.4.1 | ODQ74377.1 or ODQ70734.1 or ODQ70734.1 | -
y000979: ribonucleotide reductase | GDP + TRX1 → dGDP + H2O + TRX1 disulphide | nucleus | 1.17.4.1 | ODQ74377.1 or ODQ70734.1 or ODQ70734.1 | -
y002131: isocitrate dehydrogenase | isocitrate + NADP(+) → 2-oxoglutarate + CO2 + NADPH | mitochondrion | 1.1.1.42 | ODQ71238.1 | -
y300058: 5-oxo-L-proline amidohydrolase (ATP-hydrolysing) | ATP + 2 H2O + 5-oxoproline → ADP + L-glutamate + phosphate | cytoplasm | 3.5.2.9 | ODQ69288.1 | -
y000460: gamma-glutamylcysteine synthetase | ATP + L-cysteine + L-glutamate → ADP + H+ + L-gamma-glutamyl-L-cysteine + phosphate | cytoplasm | 6.3.2.2 | ODQ73915.1 | -
y000485: glutathione synthetase | ATP + L-gamma-glutamyl-L-cysteine + L-glycine → ADP + glutathione + H+ + phosphate | cytoplasm | 6.3.2.3 | ODQ75593.1 | -
y000483: glutathione peridoxase | 2 glutathione + hydrogen peroxide ⇌ glutathione disulfide + 2 H2O | cytoplasm | 1.11.1.15, 1.11.1.9 | ODQ69802.1 | -
y000481: glutathione oxidoreductase | glutathione disulfide + H+ + NADPH → 2 glutathione + NADP(+) | cytoplasm | 1.8.1.7 | ODQ70051.1 and ODQ75485.1 | -
y300063: glutathione gamma-glutamylaminopeptidase | glutathione + H2O ⇌ L-cysteinylglycine + L-glutamate | cytoplasm | 3.4.19.13 | ODQ70687.1 | -
y000466: glucose 6-phosphate dehydrogenase | D-glucose 6-phosphate + NADP(+) → 6-O-phosphono-D-glucono-1,5-lactone + H+ + NADPH | cytoplasm | 1.1.1.49 | ODQ70167.1 | -
y000659: isocitrate dehydrogenase (NADP) | isocitrate + NADP(+) → 2-oxoglutarate + CO2 + NADPH | cytoplasm | 1.1.1.42 | ODQ71238.1 | -
y000889: phosphogluconate dehydrogenase | 6-phospho-D-gluconate + NADP(+) → CO2 + D-ribulose 5-phosphate + NADPH | cytoplasm | 1.1.1.44 | ODQ75057.1 | -

Genes: ODQ73915.1, ODQ70167.1, ODQ70051.1, ODQ75485.1, ODQ69802.1, ODQ75593.1, ODQ71238.1, ODQ71217.1, ODQ75057.1, ODQ74377.1, ODQ70734.1, ODQ73895.1, ODQ69288.1, ODQ70687.1